Aminoacyl-tRNA biosynthesis in Lactobacillus sanfranciscensis (strain TMW 1.1304)
Subsystem of Path2Models BMID000000141729, a genome-scale metabolic model of Lactobacillus sanfranciscensis (strain TMW 1.1304). It holds 26 reactions and 49 genes.
The model assigns no subsystems; reactions are grouped by the KEGG pathway of their KEGG reaction, so a group may be only a fragment of its pathway. Arrows are two-way because the pipeline did not curate directions.

1. 10-Formyltetrahydrofolate:L-methionyl-tRNA N-formyltransferase, EC 2.1.2.9
   (6S)-5,6,7,8-tetrahydrofolate + N-formylmethionyl-tRNA(fMet) ⇌ 10-formyltetrahydrofolate(2-) + Met-tRNA(Met)  (intracellular)
   Genes: LSA_06670
   KEGG R03940

2. L-Methionine:tRNAMet ligase (AMP-forming), EC 6.1.1.10
   H(+) + diphosphate(3-) + AMP + Met-tRNA(Met) ⇌ ATP + L-methionine zwitterion + tRNA(Met)  (intracellular)
   Genes: LSA_03960 or MetaCyc_GIWZ_415_MONOMER
   KEGG R03659

3. L-Cysteine:tRNA(Cys) ligase (AMP-forming), EC 6.1.1.16
   H(+) + ATP + L-cysteine zwitterion + tRNA(Cys) ⇌ diphosphate(3-) + AMP + L-cysteinyl-tRNA(Cys)  (intracellular)
   Genes: LSA_04510 or MetaCyc_GIWZ_480_MONOMER
   KEGG R03650

4. L-Isoleucine:tRNA(Ile) ligase (AMP-forming), EC 6.1.1.5
   H(+) + diphosphate(3-) + AMP + L-isoleucyl-tRNA(Ile) ⇌ L-isoleucine zwitterion + ATP + tRNA(Ile)  (intracellular)
   Genes: LSA_10040 or MetaCyc_GIWZ_1050_MONOMER
   KEGG R03656

5. L-Asparagine:tRNA(Asn) ligase (AMP-forming), EC 6.1.1.22
   H(+) + diphosphate(3-) + AMP + Asn-tRNA(Asn) ⇌ L-asparagine zwitterion + ATP + tRNA(Asn)  (intracellular)
   Genes: LSA_05530 or MetaCyc_GIWZ_583_MONOMER
   KEGG R03648

6. L-Aspartate:tRNAAsp ligase (AMP-forming), EC 6.1.1.-, 6.1.1.23
   ATP + L-aspartate(1-) + tRNA(Asn) ⇌ diphosphate(3-) + AMP + L-aspartyl-tRNA(Asn)  (intracellular)
   Genes: MetaCyc_GIWZ_583_MONOMER
   KEGG R03647

7. L-Aspartate:tRNA(Asp) ligase (AMP-forming), EC 6.1.1.12, 6.1.1.23
   ATP + L-aspartate(1-) + tRNA(Asp) ⇌ diphosphate(3-) + AMP + L-aspartyl-tRNA(Asn)  (intracellular)
   Genes: LSA_07870 or MetaCyc_GIWZ_819_MONOMER
   KEGG R05577

8. Asp-tRNA(Asn):L-glutamine amido-ligase (ADP-forming), EC 6.3.5.6
   H2O + ATP + L-glutamine zwitterion + L-aspartyl-tRNA(Asn) ⇌ 2 H(+) + ADP + L-glutamate + Asn-tRNA(Asn) + phosphate  (intracellular)
   Genes: LSA_10870 or LSA_10880 or LSA_10890 or MetaCyc_GIWZ_1159_MONOMER
   KEGG R04212

9. Glu-tRNA(Gln):L-glutamine amido-ligase(ADP-forming), EC 6.3.5.7
   H2O + ATP + L-glutamine zwitterion + L-glutamyl-tRNA(Glu) ⇌ 2 H(+) + ADP + L-glutamate + Gln-tRNA(Gln) + phosphate  (intracellular)
   Genes: LSA_10870 or LSA_10880 or LSA_10890 or MetaCyc_GIWZ_1158_MONOMER or MetaCyc_GIWZ_1159_MONOMER or MetaCyc_GIWZ_1160_MONOMER
   KEGG R03905

10. L-Glutamine:tRNA(Gln) ligase (AMP-forming), EC 6.1.1.18
   H(+) + diphosphate(3-) + AMP + Gln-tRNA(Gln) ⇌ ATP + L-glutamine zwitterion + tRNA(Gln)  (intracellular)
   KEGG R03652

11. L-Glutamate:tRNA(Gln) ligase (AMP-forming), EC 6.1.1.24
   H(+) + ATP + tRNA(Gln) + L-glutamate ⇌ diphosphate(3-) + AMP + L-glutamyl-tRNA(Glu)  (intracellular)
   Genes: LSA_04500 or MetaCyc_GIWZ_479_MONOMER
   KEGG R03651

12. L-glutamate:tRNA(Glu) ligase (AMP-forming), EC 6.1.1.17, 6.1.1.24
   ATP + L-glutamate + tRNA(Glu) ⇌ diphosphate(3-) + AMP + L-glutamyl-tRNA(Glu)  (intracellular)
   Genes: LSA_04500 or MetaCyc_GIWZ_479_MONOMER
   KEGG R05578

13. L-Histidine:tRNA(His) ligase (AMP-forming), EC 6.1.1.21
   H(+) + diphosphate(3-) + AMP + L-histidyl-tRNA(His) ⇌ L-histidine zwitterion + ATP + tRNA(His)  (intracellular)
   Genes: LSA_01830 or MetaCyc_GIWZ_191_MONOMER
   KEGG R03655

14. L-Phenylalanine:tRNA(Ala) ligase (AMP-forming), EC 6.1.1.20
   H(+) + diphosphate(3-) + AMP + L-phenylalanyl-tRNA(Phe) ⇌ ATP + tRNA(Phe) + L-phenylalanine  (intracellular)
   Genes: LSA_06370 or LSA_06380 or MetaCyc_GIWZ_668_MONOMER or MetaCyc_GIWZ_669_MONOMER
   KEGG R03660

15. L-Arginine:tRNA(Arg) ligase (AMP-forming), EC 6.1.1.19
   2 H(+) + diphosphate(3-) + AMP + Arg-tRNA(Arg) ⇌ ATP + L-argininium(1+) + tRNA(Arg)  (intracellular)
   Genes: LSA_05970 or MetaCyc_GIWZ_628_MONOMER
   KEGG R03646

16. glycine:tRNA(Gly) ligase (AMP-forming), EC 6.1.1.14
   H(+) + diphosphate(3-) + AMP + glycyl-tRNA(Gly) ⇌ glycine + ATP + tRNA(Gly)  (intracellular)
   Genes: LSA_07740 or LSA_07750 or MetaCyc_GIWZ_806_MONOMER or MetaCyc_GIWZ_807_MONOMER
   KEGG R03654

17. L-Serine:tRNA(Ser) ligase (AMP-forming), EC 6.1.1.11
   H(+) + diphosphate(3-) + AMP + L-seryl-tRNA(Ser) ⇌ ATP + L-serine + tRNA(Ser)  (intracellular)
   Genes: LSA_11530 or MetaCyc_GIWZ_1232_MONOMER
   KEGG R03662

18. L-serine:tRNASec ligase (AMP-forming), EC 6.1.1.11
   H(+) + ATP + L-serine + tRNA(Sec) ⇌ diphosphate(3-) + AMP + L-seryl-tRNA(Sec)  (intracellular)
   Genes: LSA_11530 or MetaCyc_GIWZ_1232_MONOMER
   KEGG R08218

19. L-Valine:tRNAVal ligase (AMP-forming), EC 6.1.1.9
   H(+) + diphosphate(3-) + AMP + L-valyl-tRNA(Val) ⇌ L-valine zwitterion + ATP + tRNA(Val)  (intracellular)
   Genes: LSA_09230 or MetaCyc_GIWZ_968_MONOMER
   KEGG R03665

20. L-Alanine:tRNA(Ala) ligase (AMP-forming), EC 6.1.1.7
   H(+) + diphosphate(3-) + AMP + Ala-tRNA(Ala) ⇌ ATP + L-alanine zwitterion + tRNA(Ala)  (intracellular)
   Genes: LSA_09010 or MetaCyc_GIWZ_946_MONOMER
   KEGG R03038

21. L-Lysine:tRNALys ligase (AMP-forming), EC 6.1.1.6
   H(+) + ATP + L-lysinium(1+) + MNXM95609 ⇌ diphosphate(3-) + AMP + L-lysyl-tRNA(Lys)  (intracellular)
   Genes: LSA_04340 or MetaCyc_GIWZ_453_MONOMER
   KEGG R03658

22. L-Leucine:tRNA(Leu) ligase (AMP-forming), EC 6.1.1.4
   H(+) + diphosphate(3-) + AMP + Leu-tRNA(Leu) ⇌ L-leucine zwitterion + ATP + tRNA(Leu)  (intracellular)
   Genes: LSA_08490 or MetaCyc_GIWZ_881_MONOMER
   KEGG R03657

23. L-Threonine:tRNA(Thr) ligase (AMP-forming), EC 6.1.1.3
   H(+) + diphosphate(3-) + AMP + L-threonyl-tRNA(Thr) ⇌ L-threonine zwitterion + ATP + tRNA(Thr)  (intracellular)
   Genes: LSA_06180 or MetaCyc_GIWZ_649_MONOMER
   KEGG R03663

24. L-Tryptophan -tRNA(Trp) ligase (AMP-forming), EC 6.1.1.2
   H(+) + diphosphate(3-) + AMP + L-tryptophyl-tRNA(Trp) ⇌ ATP + tRNA(Trp) + L-tryptophan zwitterion  (intracellular)
   Genes: LSA_03900 or MetaCyc_GIWZ_409_MONOMER
   KEGG R03664

25. L-Tyrosine:tRNA(Tyr) ligase (AMP-forming), EC 6.1.1.1
   H(+) + diphosphate(3-) + AMP + L-tyrosyl-tRNA(Tyr) ⇌ ATP + L-tyrosine zwitterion + tRNA(Tyr)  (intracellular)
   Genes: LSA_02690 or MetaCyc_GIWZ_278_MONOMER
   KEGG R02918

26. L-proline:tRNA(Pro) ligase (AMP-forming), EC 6.1.1.15
   H(+) + diphosphate(3-) + AMP + L-prolyl-tRNA(Pro) ⇌ L-proline + ATP + tRNA(Pro)  (intracellular)
   Genes: LSA_08240 or MetaCyc_GIWZ_856_MONOMER
   KEGG R03661

Genes: LSA_06670, LSA_10040, MetaCyc_GIWZ_1050_MONOMER, LSA_05530, MetaCyc_GIWZ_583_MONOMER, LSA_01830, MetaCyc_GIWZ_191_MONOMER, LSA_06370, LSA_06380, MetaCyc_GIWZ_668_MONOMER, MetaCyc_GIWZ_669_MONOMER, LSA_05970, MetaCyc_GIWZ_628_MONOMER, LSA_04510, MetaCyc_GIWZ_480_MONOMER, LSA_07740, LSA_07750, MetaCyc_GIWZ_806_MONOMER, MetaCyc_GIWZ_807_MONOMER, LSA_07870, MetaCyc_GIWZ_819_MONOMER, LSA_11530, MetaCyc_GIWZ_1232_MONOMER, LSA_03960, MetaCyc_GIWZ_415_MONOMER, LSA_09230, MetaCyc_GIWZ_968_MONOMER, LSA_09010, MetaCyc_GIWZ_946_MONOMER, LSA_04340, MetaCyc_GIWZ_453_MONOMER, LSA_08490, MetaCyc_GIWZ_881_MONOMER, LSA_06180, MetaCyc_GIWZ_649_MONOMER, LSA_03900, MetaCyc_GIWZ_409_MONOMER, LSA_02690, MetaCyc_GIWZ_278_MONOMER, LSA_08240, MetaCyc_GIWZ_856_MONOMER, LSA_10870, LSA_10880, LSA_10890, MetaCyc_GIWZ_1158_MONOMER, MetaCyc_GIWZ_1159_MONOMER, MetaCyc_GIWZ_1160_MONOMER, LSA_04500, MetaCyc_GIWZ_479_MONOMER